AGORA2 Escherichia coli 2731150: Pyrimidine catabolism
Organism: Escherichia coli 2731150
16 reactions and 20 genes.

- 2-Deoxy-5-hydroxymethylcytidine-5-diphosphate + ATP <=> 2-Deoxy-5-hydroxymethylcytidine-5-triphosphate + ADP in the cytosol. ATP:2-deoxy-5-hydroxymethylcytidine-5-diphosphate phosphotransferase, encoded by WP_000963837.1.
- cytosine + H2O + H+ => Ammonium + uracil in the cytosol. Cytosine Deaminase (EC 3.5.4.1), encoded by EC2731150_RS03785 or WP_001301240.1.
- phosphate + Uridine <=> alpha-D-Ribose 1-phosphate + uracil in the cytosol. Pyrimidine-Nucleoside Phosphorylase (Uracil) (EC 2.4.2.2, 2.4.2.3), encoded by EC2731150_RS23780 or WP_000045180.1.
- dCTP + 2 H2O => dUMP + Ammonium + Diphosphate in the cytosol. dCTP aminohydrolase (dUMP-forming), encoded by EC2731150_RS14155 or WP_000553555.1.
- dUMP + H2O => Deoxyuridine + phosphate in the cytosol. 5-Nucleotidase (dUMP) (EC 3.1.3.5, 3.1.3.89), encoded by EC2731150_RS04550 or EC2731150_RS17415.
- 5,6-dihydrouracil + H2O => N-carbamoyl-beta-alaninate + H+ in the cytosol. Dihydropyrimidinase (5, 6-Dihydrouracil) (EC 3.5.2.2), encoded by WP_001735661.1 or (EC2731150_RS25385 or EC2731150_RS00750).
- 5,6-dihydrothymine + H2O => 3-Ureidoisobutyrate + H+ in the cytosol. Dihydropyrimidinase (Dihydrothymine) (EC 3.5.2.2), encoded by WP_001735661.1 or (EC2731150_RS00750 or EC2731150_RS25385).
- dUTP + H2O => dUMP + H+ + Diphosphate in the cytosol. DUTP Diphosphatase (EC 3.6.1.-, 3.6.1.23, 3.6.1.9), encoded by (WP_000976070.1 or EC2731150_RS22625) or (WP_001281927.1 or EC2731150_RS19500 or WP_001295291.1).
- 5-Methylcytosine + H2O + H+ => Ammonium + Thymine in the cytosol. 5-Methylcytosine aminohydrolase (EC 3.5.4.1), encoded by EC2731150_RS03785 or WP_001301240.1.
- phosphate + Thymidine <=> 2-Deoxy-D-ribose 1-phosphate + Thymine in the cytosol. Thymidine Phosphorylase (EC 2.4.2.2, 2.4.2.4), encoded by EC2731150_RS26720 or WP_000477811.1.
- H2O + UMP => phosphate + Uridine in the cytosol. 5-Nucleotidase (UMP) (EC 3.1.3.5), encoded by EC2731150_RS04550.
- dCMP + H2O => Deoxycytidine + phosphate in the cytosol. 5-Nucleotidase (dCMP) (EC 3.1.3.5, 3.1.3.89), encoded by EC2731150_RS04550.
- Deoxycytidine + H2O + H+ => Deoxyuridine + Ammonium in the cytosol. Deoxycytidine Deaminase (EC 3.5.4.5), encoded by (EC2731150_RS14155 or WP_000553555.1) or EC2731150_RS04775.
- CMP + H2O => Cytidine + phosphate in the cytosol. 5-Nucleotidase (CMP) (EC 3.1.3.5, 3.1.3.91), encoded by EC2731150_RS04550.
- Cytidine + H2O + H+ => Ammonium + Uridine in the cytosol. Cytidine Deaminase (EC 3.5.4.5), encoded by (EC2731150_RS14155 or WP_000553555.1) or EC2731150_RS04775.
- dTMP + H2O => phosphate + Thymidine in the cytosol. 5-Nucleotidase (dTMP) (EC 3.1.3.35, 3.1.3.5, 3.1.3.89), encoded by EC2731150_RS04550.

Genes: WP_000963837.1, EC2731150_RS03785, WP_001301240.1, EC2731150_RS14155, WP_000553555.1, EC2731150_RS04775, WP_001735661.1, EC2731150_RS25385, EC2731150_RS00750, WP_000976070.1, EC2731150_RS22625, WP_001281927.1, EC2731150_RS19500, WP_001295291.1, EC2731150_RS04550, EC2731150_RS17415, EC2731150_RS23780, WP_000045180.1, EC2731150_RS26720, WP_000477811.1